Arnold2014_fum2_Cntl_Loopless_tpt1 (HAHerrmann/FluxSamplingCol0Fum2): im-/export
Organism: Arabidopsis thaliana
1 reaction.

Boundary reactions, cytosol, both ways: H+, proton.